A KEGG organism pathway
Organism: Rhizobium sp. N1341 (Prokaryotes > Bacteria > Alphaproteobacteria > Rhizobium) (part 3 of 3)
The steps and any description are KEGG's general ones. This genome's genes are matched to them by orthology.

Further reactions
N-Acetyl-L-glutamate 5-semialdehyde <=> N-Acetyl-L-glutamate 5-phosphate. N-Acetyl-L-glutamate 5-semialdehyde + Orthophosphate + NADP+ <=> N-Acetyl-L-glutamate 5-phosphate + NADPH + H+ (R03443, EC 1.2.1.38). Catalysed by N-acetyl-gamma-glutamyl-phosphate reductase: argC (AMJ98_CH01597).
L-Ornithine <=> Putrescine. L-Ornithine <=> Putrescine + CO2 (R00670, EC 4.1.1.17). Catalysed by ornithine decarboxylase: AMJ98_CH03860.
sn-Glycerol 3-phosphate <=> Glycerone phosphate. sn-Glycerol 3-phosphate + NAD+ <=> Glycerone phosphate + NADH + H+ (R00842, EC 1.1.1.94). Catalysed by glycerol-3-phosphate dehydrogenase (NAD(P)+): gpsA (AMJ98_CH04131).
sn-Glycerol 3-phosphate <=> Glycerone phosphate. sn-Glycerol 3-phosphate + NADP+ <=> Glycerone phosphate + NADPH + H+ (R00844, EC 1.1.1.94). Catalysed by glycerol-3-phosphate dehydrogenase (NAD(P)+): gpsA.
sn-Glycerol 3-phosphate <=> Glycerone phosphate. sn-Glycerol 3-phosphate + FAD <=> Glycerone phosphate + FADH2 (R00848, EC 1.1.5.3). Catalysed by glycerol-3-phosphate dehydrogenase: glpD (AMJ98_PE00131).
sn-Glycerol 3-phosphate <=> 1-Acyl-sn-glycerol 3-phosphate. Acyl phosphate + sn-Glycerol 3-phosphate <=> 1-Acyl-sn-glycerol 3-phosphate + Orthophosphate (R12241, EC 2.3.1.275). Catalysed by acyl phosphate:glycerol-3-phosphate acyltransferase: plsY-1 (AMJ98_CH00975), plsY-2 (AMJ98_CH01670).
D-Ribulose 5-phosphate <=> D-Xylulose 5-phosphate (R01529, EC 5.1.3.1). Catalysed by ribulose-phosphate 3-epimerase: rpe (AMJ98_CH02324).
2-Polyprenyl-6-methoxyphenol <=> 2-Polyprenyl-6-methoxy-1,4-benzoquinone. 2-Polyprenyl-6-methoxyphenol + Oxygen <=> 2-Polyprenyl-6-methoxy-1,4-benzoquinone + H2O (R08773, EC 1.14.13.-). Catalysed by 2-octaprenyl-6-methoxyphenol hydroxylase: AMJ98_CH02048, AMJ98_CH04202.
2-Polyprenyl-6-methoxy-1,4-benzoquinone <=> 2-Polyprenyl-3-methyl-6-methoxy-1,4-benzoquinone. 2-Polyprenyl-6-methoxy-1,4-benzoquinone + S-Adenosyl-L-methionine <=> 2-Polyprenyl-3-methyl-6-methoxy-1,4-benzoquinone + S-Adenosyl-L-homocysteine (R08774). Catalysed by demethylmenaquinone methyltransferase / 2-methoxy-6-polyprenyl-1,4-benzoquinol methylase: ubiE.
D-Fructose 1,6-bisphosphate <=> Glycerone phosphate + D-Glyceraldehyde 3-phosphate (R01068, EC 4.1.2.13). Catalysed by fructose-bisphosphate aldolase, class I: AMJ98_CH03722.
D-Glyceraldehyde 3-phosphate <=> Glycerone phosphate (R01015, EC 5.3.1.1). Catalysed by triosephosphate isomerase (TIM): tpiA-1 (AMJ98_CH02238).
D-Glyceraldehyde 3-phosphate <=> 3-Phospho-D-glyceroyl phosphate. D-Glyceraldehyde 3-phosphate + Orthophosphate + NAD+ <=> 3-Phospho-D-glyceroyl phosphate + NADH + H+ (R01061, EC 1.2.1.12). Catalysed by glyceraldehyde 3-phosphate dehydrogenase (phosphorylating): gap (AMJ98_CH03717).
D-Glyceraldehyde 3-phosphate + D-Fructose 6-phosphate <=> D-Erythrose 4-phosphate + D-Xylulose 5-phosphate. D-Fructose 6-phosphate + D-Glyceraldehyde 3-phosphate <=> D-Erythrose 4-phosphate + D-Xylulose 5-phosphate (R01067, EC 2.2.1.1). Catalysed by transketolase: AMJ98_CH02452, AMJ98_CH02453, cbbT (AMJ98_CH03716).
D-Glyceraldehyde 3-phosphate + Sedoheptulose 7-phosphate <=> D-Xylulose 5-phosphate + D-Ribose 5-phosphate. Sedoheptulose 7-phosphate + D-Glyceraldehyde 3-phosphate <=> D-Ribose 5-phosphate + D-Xylulose 5-phosphate (R01641, EC 2.2.1.1). Catalysed by transketolase: AMJ98_CH02452, AMJ98_CH02453, cbbT.
D-Ribose 5-phosphate <=> 5-Phospho-alpha-D-ribose 1-diphosphate. ATP + D-Ribose 5-phosphate <=> AMP + 5-Phospho-alpha-D-ribose 1-diphosphate (R01049, EC 2.7.6.1). Catalysed by ribose-phosphate pyrophosphokinase: prs (AMJ98_CH03180).
D-Ribose 5-phosphate <=> D-Ribulose 5-phosphate (R01056, EC 5.3.1.6). Catalysed by ribose 5-phosphate isomerase A: rpiA (AMJ98_CH02433).
D-Glyceraldehyde 3-phosphate + Sedoheptulose 7-phosphate <=> D-Erythrose 4-phosphate + D-Fructose 6-phosphate. Sedoheptulose 7-phosphate + D-Glyceraldehyde 3-phosphate <=> D-Erythrose 4-phosphate + D-Fructose 6-phosphate (R08575, EC 2.2.1.2). Catalysed by transaldolase: tal (AMJ98_CH03904).
D-Fructose 6-phosphate <=> D-Fructose 1,6-bisphosphate. Diphosphate + D-Fructose 6-phosphate <=> Orthophosphate + D-Fructose 1,6-bisphosphate (R00764, EC 2.7.1.90). Catalysed by diphosphate-dependent phosphofructokinase: AMJ98_CH03029.
D-Mannose 1-phosphate <=> NDP-D-mannose (R11429). Catalysed by NDP-mannose synthase: AMJ98_CH00791.
2-Oxoadipate <=> Glutaryl-CoA. 2-Oxoadipate + CoA + NAD+ <=> Glutaryl-CoA + CO2 + NADH + H+ (R01933, EC 1.2.1.-). Catalysed by dihydrolipoyl dehydrogenase: lpdA, AMJ98_CH04110, lpdV; 2-oxoglutarate dehydrogenase E2 component (dihydrolipoamide succinyltransferase): sucB.
Glutaryl-CoA <=> Crotonoyl-CoA. Glutaryl-CoA + Electron-transferring flavoprotein <=> Crotonoyl-CoA + Reduced electron-transferring flavoprotein + CO2 (R02488, EC 1.3.8.6). Catalysed by glutaryl-CoA dehydrogenase: gcdH (AMJ98_PD00283).
Indole <=> L-Tryptophan. L-Serine + Indole <=> L-Tryptophan + H2O (R00674, EC 4.2.1.20). Catalysed by tryptophan synthase alpha chain: trpA; tryptophan synthase beta chain: trpB.
Shikimate <=> 3-Dehydroshikimate. Shikimate + PQQ <=> 3-Dehydroshikimate + PQQH2 (R02415, EC 1.1.5.8). Catalysed by quinate dehydrogenase (quinone): AMJ98_CH03590.
L-Arginine <=> Urea + L-Ornithine. L-Arginine + H2O <=> L-Ornithine + Urea (R00551, EC 3.5.3.1). Catalysed by arginase: arcB (AMJ98_CH04077).
Agmatine <=> Putrescine. Agmatine + H2O <=> Putrescine + Urea (R01157, EC 3.5.3.11). Catalysed by agmatinase: speB-1 (AMJ98_CH01598).
Propanoyl-CoA <=> (S)-Methylmalonyl-CoA. ATP + Propanoyl-CoA + HCO3- <=> ADP + Orthophosphate + (S)-Methylmalonyl-CoA (R01859, EC 6.4.1.3). Catalysed by propionyl-CoA carboxylase alpha subunit: pccA (AMJ98_CH02279); propionyl-CoA carboxylase beta subunit: pccB (AMJ98_CH02285).
Prephenate <=> 3-(4-Hydroxyphenyl)pyruvate. Prephenate + NAD+ <=> 3-(4-Hydroxyphenyl)pyruvate + CO2 + NADH + H+ (R01728, EC 1.3.1.12). Catalysed by cyclohexadieny/prephenate dehydrogenase: tyrC.
Isocitrate <=> Oxalosuccinate. Isocitrate + NADP+ <=> Oxalosuccinate + NADPH + H+ (R01899, EC 1.1.1.42). Catalysed by isocitrate dehydrogenase: icd (AMJ98_CH02374).
Oxalosuccinate <=> 2-Oxoglutarate. Oxalosuccinate <=> 2-Oxoglutarate + CO2 (R00268, EC 1.1.1.42). Catalysed by isocitrate dehydrogenase: icd.
(S)-Malate <=> Fumarate. (S)-Malate <=> Fumarate + H2O (R01082, EC 4.2.1.2). Catalysed by fumarate hydratase, class I: fumA (AMJ98_CH02438); fumarate hydratase, class II: fumC (AMJ98_CH02436).
D-Glucose 1-phosphate <=> alpha-D-Glucose 6-phosphate (R00959, EC 5.4.2.2). Catalysed by phosphoglucomutase: pgm (AMJ98_CH03823).
alpha-D-Glucose 6-phosphate <=> beta-D-Glucose 6-phosphate (R02739, EC 5.3.1.9). Catalysed by glucose-6-phosphate isomerase: pgi (AMJ98_CH00493).
beta-D-Glucose 6-phosphate <=> D-Glucono-1,5-lactone 6-phosphate. beta-D-Glucose 6-phosphate + NADP+ <=> D-Glucono-1,5-lactone 6-phosphate + NADPH + H+ (R02736, EC 1.1.1.363, 1.1.1.49). Catalysed by glucose-6-phosphate 1-dehydrogenase: zwf-1 (AMJ98_CH00743), zwf-2 (AMJ98_CH01224).
D-Glucono-1,5-lactone 6-phosphate <=> 6-Phospho-D-gluconate. D-Glucono-1,5-lactone 6-phosphate + H2O <=> 6-Phospho-D-gluconate (R02035, EC 3.1.1.31). Catalysed by 6-phosphogluconolactonase: pgl (AMJ98_CH00742).
6-Phospho-D-gluconate <=> D-Ribulose 5-phosphate. 6-Phospho-D-gluconate + NADP+ <=> D-Ribulose 5-phosphate + CO2 + NADPH + H+ (R01528, EC 1.1.1.44). Catalysed by 6-phosphogluconate dehydrogenase: gnd (AMJ98_CH02528), AMJ98_CH03707.
6-Phospho-D-gluconate <=> D-Ribulose 5-phosphate. 6-Phospho-D-gluconate + NAD+ <=> D-Ribulose 5-phosphate + CO2 + NADH + H+ (R10221, EC 1.1.1.343). Catalysed by 6-phosphogluconate dehydrogenase: gnd, AMJ98_CH03707.
beta-D-Glucose 6-phosphate <=> D-Glucono-1,5-lactone 6-phosphate. beta-D-Glucose 6-phosphate + NAD+ <=> D-Glucono-1,5-lactone 6-phosphate + NADH + H+ (R10907, EC 1.1.1.363). Catalysed by glucose-6-phosphate 1-dehydrogenase: zwf-1, zwf-2.
alpha-D-Glucose 6-phosphate <=> beta-D-Fructose 6-phosphate (R02740, EC 5.3.1.9). Catalysed by glucose-6-phosphate isomerase: pgi.
alpha-D-Glucose 6-phosphate <=> D-Fructose 6-phosphate (R13199, EC 5.3.1.9). Catalysed by glucose-6-phosphate isomerase: pgi.
D-Glucose 1-phosphate <=> D-Glucose 6-phosphate (R08639, EC 5.4.2.2). Catalysed by phosphoglucomutase: pgm.
D-Glucose 6-phosphate <=> D-Glucose. ATP + D-Glucose <=> ADP + D-Glucose 6-phosphate (R00299, EC 2.7.1.2). Catalysed by glucokinase: glk (AMJ98_CH00178).
D-Glucono-1,5-lactone <=> D-Gluconic acid. D-Glucono-1,5-lactone + H2O <=> D-Gluconic acid (R01519, EC 3.1.1.17). Catalysed by gluconolactonase: AMJ98_CH03940, AMJ98_PB00197, AMJ98_PE00562.
D-Gluconic acid <=> 6-Phospho-D-gluconate. ATP + D-Gluconic acid <=> ADP + 6-Phospho-D-gluconate (R01737, EC 2.7.1.12). Catalysed by gluconokinase: idnK-1 (AMJ98_CH00777), idnK-2 (AMJ98_PB00202).
D-Glucose <=> D-Glucono-1,5-lactone. D-Glucose + Ubiquinone <=> D-Glucono-1,5-lactone + Ubiquinol (R06620, EC 1.1.5.2). Catalysed by quinoprotein glucose dehydrogenase: gcd (AMJ98_CH01261).
D-Glucose 6-phosphate <=> D-Fructose 6-phosphate (R00771, EC 5.3.1.9). Catalysed by glucose-6-phosphate isomerase: pgi.
D-Glucose 6-phosphate <=> 1D-myo-Inositol 3-phosphate (R07324, EC 5.5.1.4). Catalysed by myo-inositol-1-phosphate synthase: AMJ98_CH02901.
1D-myo-Inositol 3-phosphate <=> myo-Inositol. 1D-myo-Inositol 3-phosphate + H2O <=> myo-Inositol + Orthophosphate (R01187, EC 3.1.3.25). Catalysed by myo-inositol-1(or 4)-monophosphatase: AMJ98_CH00861, AMJ98_CH02176, suhB-1 (AMJ98_CH03738), suhB-2 (AMJ98_PE00219), AMJ98_PE00228.
myo-Inositol <=> 2,4,6/3,5-Pentahydroxycyclohexanone. myo-Inositol + NAD+ <=> 2,4,6/3,5-Pentahydroxycyclohexanone + NADH + H+ (R01183, EC 1.1.1.18). Catalysed by myo-inositol 2-dehydrogenase / D-chiro-inositol 1-dehydrogenase: idhA (AMJ98_CH03327), iolG (AMJ98_PB00240).
Starch <=> D-Glucose 1-phosphate. Starch + Orthophosphate <=> Amylose + D-Glucose 1-phosphate (R02111, EC 2.4.1.1). Catalysed by glycogen phosphorylase: glgP (AMJ98_CH03819); 4-alpha-glucanotransferase: AMJ98_PE00355.
Starch <=> Maltose + Dextrin. Starch <=> Dextrin + Maltose (R02112, EC 3.2.1.1). Catalysed by maltose alpha-D-glucosyltransferase / alpha-amylase: treS (AMJ98_CH02314), AMJ98_PE00368.
Maltodextrin <=> Maltose. Maltodextrin + H2O <=> Maltose (R11262, EC 3.2.1.1). Catalysed by maltose alpha-D-glucosyltransferase / alpha-amylase: treS, AMJ98_PE00368.
L-Homoserine <=> O-Succinyl-L-homoserine. Succinyl-CoA + L-Homoserine <=> CoA + O-Succinyl-L-homoserine (R01777, EC 2.3.1.46). Catalysed by homoserine O-succinyltransferase/O-acetyltransferase: metA (AMJ98_CH04261).
Succinate <=> Succinyl-CoA. ATP + Succinate + CoA <=> ADP + Orthophosphate + Succinyl-CoA (R00405, EC 6.2.1.5). Catalysed by succinyl-CoA synthetase alpha subunit: sucD (AMJ98_CH04118); succinyl-CoA synthetase beta subunit: sucC (AMJ98_CH04119).
Succinate <=> Fumarate. Quinone + Succinate <=> Hydroquinone + Fumarate (R02164, EC 1.3.5.1). Catalysed by succinate dehydrogenase flavoprotein subunit: sdhA (AMJ98_CH04124); succinate dehydrogenase iron-sulfur subunit: sdhB (AMJ98_CH04123); succinate dehydrogenase cytochrome b subunit: sdhC (AMJ98_CH04126); succinate dehydrogenase membrane anchor subunit: sdhD (AMJ98_CH04125).
L-Threonine <=> Glycine. L-Threonine <=> Glycine + Acetaldehyde (R00751, EC 4.1.2.48). Catalysed by threonine aldolase: ltaE (AMJ98_CH03791).
L-Threonine <=> 2-Oxobutanoate. L-Threonine <=> 2-Oxobutanoate + Ammonia (R00996, EC 4.3.1.19). Catalysed by threonine dehydratase: ilvA, AMJ98_CH03761, eutB, tdcB; L-serine/L-threonine ammonia-lyase: AMJ98_CH04325.
Penicillin <=> Penicilloic acid. Penicillin + H2O <=> Penicilloic acid (R06363, EC 3.5.2.6). Catalysed by beta-lactamase class A: blaP (AMJ98_CH01258).
Fe-coproporphyrin III <=> Coproporphyrin III. Fe-coproporphyrin III + 2 H+ <=> Coproporphyrin III + Fe2+ (R11329, EC 4.99.1.9). Catalysed by protoporphyrin/coproporphyrin ferrochelatase: hemH.
Aminofructose 6-phosphate <=> Iminoerythrose 4-phosphate. Aminofructose 6-phosphate + D-Ribose 5-phosphate <=> Iminoerythrose 4-phosphate + Sedoheptulose 7-phosphate (R06590, EC 2.2.1.1). Catalysed by transketolase: AMJ98_CH02452, AMJ98_CH02453, cbbT.
AMP <=> ADP. ATP + AMP <=> 2 ADP (R00127, EC 2.7.4.3). Catalysed by adenylate kinase: adk (AMJ98_CH01733).
IMP <=> 1-(5'-Phosphoribosyl)-5-formamido-4-imidazolecarboxamide. IMP + H2O <=> 1-(5'-Phosphoribosyl)-5-formamido-4-imidazolecarboxamide (R01127, EC 3.5.4.10). Catalysed by phosphoribosylaminoimidazolecarboxamide formyltransferase / IMP cyclohydrolase: purH (AMJ98_CH04341).
IMP <=> Xanthosine 5'-phosphate. IMP + NAD+ + H2O <=> Xanthosine 5'-phosphate + NADH + H+ (R01130, EC 1.1.1.205). Catalysed by IMP dehydrogenase: guaB (AMJ98_CH00815).
Xanthosine 5'-phosphate <=> Xanthine. Xanthosine 5'-phosphate + Diphosphate <=> Xanthine + 5-Phospho-alpha-D-ribose 1-diphosphate (R02142, EC 2.4.2.22, 2.4.2.8). Catalysed by hypoxanthine phosphoribosyltransferase: hpt (AMJ98_CH04024); xanthine phosphoribosyltransferase: gpt (AMJ98_CH01803).
Xanthosine 5'-phosphate <=> Xanthosine. Xanthosine 5'-phosphate + H2O <=> Xanthosine + Orthophosphate (R02719, EC 3.1.3.5). Catalysed by 5'/3'-nucleotidase: surE (AMJ98_CH01872); 5'-nucleotidase / UDP-sugar diphosphatase: AMJ98_CH03779.
Xanthosine <=> Xanthine. Xanthosine + Orthophosphate <=> Xanthine + alpha-D-Ribose 1-phosphate (R02297, EC 2.4.2.1). Catalysed by purine-nucleoside phosphorylase: deoD (AMJ98_CH00197).
Sulfate <=> Adenylyl sulfate. ATP + Sulfate <=> Diphosphate + Adenylyl sulfate (R00529, EC 2.7.7.4). Catalysed by sulfate adenylyltransferase subunit 1: cysN (AMJ98_CH01167); sulfate adenylyltransferase subunit 2: cysD (AMJ98_CH01168).
N-Acetylornithine <=> L-Ornithine. N-Acetylornithine + H2O <=> Acetate + L-Ornithine (R00669, EC 3.5.1.16). Catalysed by acetylornithine deacetylase: argE (AMJ98_PE00434).
Ethanol <=> Acetaldehyde. Ethanol + NADP+ <=> Acetaldehyde + NADPH + H+ (R00746, EC 1.1.1.2). Catalysed by alcohol dehydrogenase (NADP+): adhC (AMJ98_CH02920).
Ethanol <=> Acetaldehyde. Ethanol + NAD+ <=> Acetaldehyde + NADH + H+ (R00754, EC 1.1.1.1). Catalysed by S-(hydroxymethyl)glutathione dehydrogenase / alcohol dehydrogenase: adhI-1 (AMJ98_CH02280), adhI-2 (AMJ98_PE00479); alcohol dehydrogenase, propanol-preferring: adhA-1 (AMJ98_CH00631), AMJ98_CH01229, AMJ98_PC00041.
5-Phosphoribosylamine <=> 5-Phospho-alpha-D-ribose 1-diphosphate. 5-Phosphoribosylamine + Diphosphate + L-Glutamate <=> L-Glutamine + 5-Phospho-alpha-D-ribose 1-diphosphate + H2O (R01072, EC 2.4.2.14). Catalysed by amidophosphoribosyltransferase: purF (AMJ98_CH01476).
L-Leucine <=> 4-Methyl-2-oxopentanoate. L-Leucine + 2-Oxoglutarate <=> 4-Methyl-2-oxopentanoate + L-Glutamate (R01090, EC 2.6.1.42). Catalysed by branched-chain amino acid aminotransferase: AMJ98_CH01230, ilvE.
Butanoyl-CoA <=> Crotonoyl-CoA. Butanoyl-CoA + FAD <=> FADH2 + Crotonoyl-CoA (R01175, EC 1.3.8.1, 1.3.8.7). Catalysed by butyryl-CoA dehydrogenase: AMJ98_PB00087; acyl-CoA dehydrogenase: AMJ98_CH04272, AMJ98_PB00184.
alpha-D-Glucose <=> beta-D-Glucose (R01602, EC 5.1.3.3). Catalysed by aldose 1-epimerase: AMJ98_CH03928, galM (AMJ98_CH04262), AMJ98_PE00586.
beta-D-Glucose <=> beta-D-Glucose 6-phosphate. ATP + beta-D-Glucose <=> ADP + beta-D-Glucose 6-phosphate (R01600, EC 2.7.1.2). Catalysed by glucokinase: glk.
Apo-[acyl-carrier protein] <=> Acyl-carrier protein. CoA + Apo-[acyl-carrier protein] <=> Adenosine 3',5'-bisphosphate + Acyl-carrier protein (R01625, EC 2.7.8.7). Catalysed by holo-[acyl-carrier protein] synthase: acpS (AMJ98_CH01429).
alpha-D-Glucose <=> alpha-D-Glucose 6-phosphate. ATP + alpha-D-Glucose <=> ADP + alpha-D-Glucose 6-phosphate (R01786, EC 2.7.1.2). Catalysed by glucokinase: glk.
(S)-3-Hydroxybutanoyl-CoA <=> Acetoacetyl-CoA. (S)-3-Hydroxybutanoyl-CoA + NAD+ <=> Acetoacetyl-CoA + NADH + H+ (R01975, EC 1.1.1.35). Catalysed by 3-hydroxyacyl-CoA dehydrogenase / enoyl-CoA hydratase / 3-hydroxybutyryl-CoA epimerase: fadJ (AMJ98_CH00573).
N-Acetylornithine <=> N-Acetyl-L-glutamate 5-semialdehyde. N-Acetylornithine + 2-Oxoglutarate <=> N-Acetyl-L-glutamate 5-semialdehyde + L-Glutamate (R02283, EC 2.6.1.11). Catalysed by acetylornithine/N-succinyldiaminopimelate aminotransferase: argD (AMJ98_CH00529).
Prunasin <=> Mandelonitrile. Prunasin + H2O <=> Mandelonitrile + D-Glucose (R02558, EC 3.2.1.21). Catalysed by beta-glucosidase: bglS-1, bglS-2; beta-glucosidase: AMJ98_CH03872.
(R,R)-Butane-2,3-diol <=> (R)-Acetoin. (R,R)-Butane-2,3-diol + NAD+ <=> (R)-Acetoin + NADH + H+ (R02946, EC 1.1.1.4). Catalysed by meso-butanediol dehydrogenase / (S,S)-butanediol dehydrogenase / diacetyl reductase: AMJ98_CH02458.
Prunasin <=> Amygdalin. Prunasin + D-Glucose <=> Amygdalin + H2O (R02985, EC 3.2.1.21). Catalysed by beta-glucosidase: bglS-1, bglS-2; beta-glucosidase: AMJ98_CH03872.
(S)-3-Hydroxybutanoyl-CoA <=> Crotonoyl-CoA. (S)-3-Hydroxybutanoyl-CoA <=> Crotonoyl-CoA + H2O (R03026, EC 4.2.1.150, 4.2.1.17). Catalysed by enoyl-CoA hydratase: fadB (AMJ98_CH00369); short-chain-enoyl-CoA hydratase: AMJ98_CH01759; 3-hydroxyacyl-CoA dehydrogenase / enoyl-CoA hydratase / 3-hydroxybutyryl-CoA epimerase: fadJ.
(S)-2-Methylbutanoyl-CoA <=> 2-Methylbut-2-enoyl-CoA. (S)-2-Methylbutanoyl-CoA + Acceptor <=> 2-Methylbut-2-enoyl-CoA + Reduced acceptor (R03172, EC 1.3.8.1, 1.3.8.7). Catalysed by butyryl-CoA dehydrogenase: AMJ98_PB00087; acyl-CoA dehydrogenase: AMJ98_CH04272, AMJ98_PB00184.
Links (S)-2-Methylbutanoyl-CoA and CoA. (S)-2-Methylbutanoyl-CoA + Enzyme N6-(dihydrolipoyl)lysine <=> CoA + [Dihydrolipoyllysine-residue (2-methylpropanoyl)transferase] S-(2-methylbutanoyl)dihydrolipoyllysine (R03174, EC 2.3.1.168). Catalysed by 2-oxoisovalerate dehydrogenase E2 component (dihydrolipoyl transacylase): bkdB (AMJ98_PB00090).
(S,S)-Butane-2,3-diol <=> (S)-Acetoin. (S,S)-Butane-2,3-diol + NAD+ <=> (S)-Acetoin + NADH + H+ (R03707, EC 1.1.1.76). Catalysed by meso-butanediol dehydrogenase / (S,S)-butanediol dehydrogenase / diacetyl reductase: AMJ98_CH02458.
5-Phosphoribosylamine <=> 5'-Phosphoribosylglycinamide. ATP + 5-Phosphoribosylamine + Glycine <=> ADP + Orthophosphate + 5'-Phosphoribosylglycinamide (R04144, EC 6.3.4.13). Catalysed by phosphoribosylamine---glycine ligase: purD (AMJ98_CH00904).
5'-Phosphoribosylglycinamide <=> 5'-Phosphoribosyl-N-formylglycinamide. 10-Formyltetrahydrofolate + 5'-Phosphoribosylglycinamide <=> Tetrahydrofolate + 5'-Phosphoribosyl-N-formylglycinamide (R04325, EC 2.1.2.2). Catalysed by phosphoribosylglycinamide formyltransferase 1: purN (AMJ98_CH01529).
5'-Phosphoribosyl-N-formylglycinamide <=> 2-(Formamido)-N1-(5'-phosphoribosyl)acetamidine. ATP + 5'-Phosphoribosyl-N-formylglycinamide + L-Glutamine + H2O <=> ADP + Orthophosphate + 2-(Formamido)-N1-(5'-phosphoribosyl)acetamidine + L-Glutamate (R04463, EC 6.3.5.3). Catalysed by phosphoribosylformylglycinamidine synthase subunit PurS: purS (AMJ98_CH02334); phosphoribosylformylglycinamidine synthase subunit PurQ / glutaminase: purQ; phosphoribosylformylglycinamidine synthase subunit PurL: purL (AMJ98_CH02341).
2-(Formamido)-N1-(5'-phosphoribosyl)acetamidine <=> Aminoimidazole ribotide. ATP + 2-(Formamido)-N1-(5'-phosphoribosyl)acetamidine <=> ADP + Orthophosphate + Aminoimidazole ribotide (R04208, EC 6.3.3.1). Catalysed by phosphoribosylformylglycinamidine cyclo-ligase: purM (AMJ98_CH01530).
Aminoimidazole ribotide <=> 5-Carboxyamino-1-(5-phospho-D-ribosyl)imidazole. ATP + Aminoimidazole ribotide + HCO3- <=> ADP + Orthophosphate + 5-Carboxyamino-1-(5-phospho-D-ribosyl)imidazole (R07404, EC 6.3.4.18). Catalysed by 5-(carboxyamino)imidazole ribonucleotide synthase: purK (AMJ98_CH03756).
5-Carboxyamino-1-(5-phospho-D-ribosyl)imidazole <=> 1-(5-Phospho-D-ribosyl)-5-amino-4-imidazolecarboxylate (R07405, EC 5.4.99.18). Catalysed by 5-(carboxyamino)imidazole ribonucleotide mutase: purE (AMJ98_CH03755).
1-(5-Phospho-D-ribosyl)-5-amino-4-imidazolecarboxylate <=> 1-(5'-Phosphoribosyl)-5-amino-4-(N-succinocarboxamide)-imidazole. ATP + 1-(5-Phospho-D-ribosyl)-5-amino-4-imidazolecarboxylate + L-Aspartate <=> ADP + Orthophosphate + 1-(5'-Phosphoribosyl)-5-amino-4-(N-succinocarboxamide)-imidazole (R04591, EC 6.3.2.6). Catalysed by phosphoribosylaminoimidazole-succinocarboxamide synthase: purC-1 (AMJ98_CH02333), purC-2 (AMJ98_CH03623).
1-(5'-Phosphoribosyl)-5-amino-4-(N-succinocarboxamide)-imidazole <=> 1-(5'-Phosphoribosyl)-5-amino-4-imidazolecarboxamide. 1-(5'-Phosphoribosyl)-5-amino-4-(N-succinocarboxamide)-imidazole <=> Fumarate + 1-(5'-Phosphoribosyl)-5-amino-4-imidazolecarboxamide (R04559, EC 4.3.2.2). Catalysed by adenylosuccinate lyase: purB (AMJ98_CH02327).
1-(5'-Phosphoribosyl)-5-amino-4-imidazolecarboxamide <=> 1-(5'-Phosphoribosyl)-5-formamido-4-imidazolecarboxamide. 10-Formyltetrahydrofolate + 1-(5'-Phosphoribosyl)-5-amino-4-imidazolecarboxamide <=> Tetrahydrofolate + 1-(5'-Phosphoribosyl)-5-formamido-4-imidazolecarboxamide (R04560, EC 2.1.2.3). Catalysed by phosphoribosylaminoimidazolecarboxamide formyltransferase / IMP cyclohydrolase: purH.
(2S,3S)-3-Hydroxy-2-methylbutanoyl-CoA <=> 2-Methylacetoacetyl-CoA. (2S,3S)-3-Hydroxy-2-methylbutanoyl-CoA + NAD+ <=> 2-Methylacetoacetyl-CoA + NADH + H+ (R04203, EC 1.1.1.35). Catalysed by 3-hydroxyacyl-CoA dehydrogenase / enoyl-CoA hydratase / 3-hydroxybutyryl-CoA epimerase: fadJ.
(2S,3S)-3-Hydroxy-2-methylbutanoyl-CoA <=> 2-Methylbut-2-enoyl-CoA. (2S,3S)-3-Hydroxy-2-methylbutanoyl-CoA <=> 2-Methylbut-2-enoyl-CoA + H2O (R04204, EC 4.2.1.17). Catalysed by enoyl-CoA hydratase: fadB; 3-hydroxyacyl-CoA dehydrogenase / enoyl-CoA hydratase / 3-hydroxybutyryl-CoA epimerase: fadJ.
2-Octaprenyl-6-methoxy-1,4-benzoquinone <=> 2-Octaprenyl-3-methyl-6-methoxy-1,4-benzoquinone. 2-Octaprenyl-6-methoxy-1,4-benzoquinone + S-Adenosyl-L-methionine <=> 2-Octaprenyl-3-methyl-6-methoxy-1,4-benzoquinone + S-Adenosyl-L-homocysteine (R04990). Catalysed by demethylmenaquinone methyltransferase / 2-methoxy-6-polyprenyl-1,4-benzoquinol methylase: ubiE.
2-Octaprenyl-3-methyl-5-hydroxy-6-methoxy-1,4-benzoquinone <=> Ubiquinone-8. 2-Octaprenyl-3-methyl-5-hydroxy-6-methoxy-1,4-benzoquinone + S-Adenosyl-L-methionine <=> Ubiquinone-8 + S-Adenosyl-L-homocysteine (R05614, EC 2.1.1.64). Catalysed by 2-polyprenyl-6-hydroxyphenyl methylase / 3-demethylubiquinone-9 3-methyltransferase: ubiG.
dTDP-6-deoxy-beta-L-talose <=> dTDP-L-rhamnose (R10279, EC 5.1.3.25). Catalysed by dTDP-L-rhamnose 4-epimerase: AMJ98_PE00168.
meso-2,3-Butanediol <=> (R)-Acetoin. meso-2,3-Butanediol + NAD+ <=> (R)-Acetoin + NADH + H+ (R10505, EC 1.1.1.-). Catalysed by meso-butanediol dehydrogenase / (S,S)-butanediol dehydrogenase / diacetyl reductase: AMJ98_CH02458.
UDP-glucose <=> D-Glucose 1-phosphate. UTP + D-Glucose 1-phosphate <=> Diphosphate + UDP-glucose (R00289, EC 2.7.7.9). Catalysed by UTP--glucose-1-phosphate uridylyltransferase: exoN (AMJ98_CH03785).
D-Fructose <=> D-Fructose 6-phosphate. ATP + D-Fructose <=> ADP + D-Fructose 6-phosphate (R00760, EC 2.7.1.4). Catalysed by fructokinase: frk (AMJ98_CH00491).
Sucrose <=> D-Fructose. Sucrose + H2O <=> D-Fructose + D-Glucose (R00801, EC 3.2.1.20, 3.2.1.26). Catalysed by alpha-glucosidase: aglA (AMJ98_CH00738), AMJ98_CH03251; beta-fructofuranosidase: AMJ98_PD00371, AMJ98_PE00054.
UDP-glucose <=> alpha,alpha'-Trehalose 6-phosphate. UDP-glucose + alpha-D-Glucose 6-phosphate <=> UDP + alpha,alpha'-Trehalose 6-phosphate (R02737, EC 2.4.1.15). Catalysed by trehalose 6-phosphate synthase: otsA (AMJ98_CH00492).
alpha,alpha'-Trehalose 6-phosphate <=> alpha,alpha-Trehalose. alpha,alpha'-Trehalose 6-phosphate + H2O <=> alpha,alpha-Trehalose + Orthophosphate (R02778, EC 3.1.3.12). Catalysed by trehalose 6-phosphate phosphatase: otsB (AMJ98_PB00299).
Links UDP-glucose and UDP-6-sulfoquinovose. UDP-glucose + Sulfite <=> UDP-6-sulfoquinovose + H2O (R05775, EC 3.13.1.1). Catalysed by UDP-sulfoquinovose synthase: AMJ98_CH03685.
(S)-3-Methyl-2-oxopentanoic acid + Enzyme N6-(lipoyl)lysine <=> [Dihydrolipoyllysine-residue (2-methylpropanoyl)transferase] S-(2-methylbutanoyl)dihydrolipoyllysine + CO2 (R04225, EC 1.2.4.4). Catalysed by 2-oxoisovalerate dehydrogenase E1 component subunit alpha: bkdA1 (AMJ98_PB00088); 2-oxoisovalerate dehydrogenase E1 component subunit beta: bkdA2 (AMJ98_PB00089).
Prephytoene diphosphate <=> all-trans-Phytoene + Diphosphate (R07270, EC 2.5.1.32). Catalysed by 15-cis-phytoene synthase: AMJ98_CH01882.
Enzyme N6-(dihydrolipoyl)lysine + NAD+ <=> Enzyme N6-(lipoyl)lysine + NADH + H+ (R07618, EC 1.8.1.4). Catalysed by dihydrolipoyl dehydrogenase: lpdA, AMJ98_CH04110, lpdV.

Other genes on the map
hss (AMJ98_CH03777): homospermidine synthase [K00808; EC 2.5.1.44]
ppdK (AMJ98_CH01020): pyruvate phosphate dikinase [K01006; EC 2.7.9.1]
plsX (AMJ98_CH01563): phosphate acyltransferase [K03621; EC 2.3.1.274]

The pathway described above: Biosynthesis of secondary metabolites - Rhizobium sp. N1341
KEGG pathway rhn01110

Modules complete in this genome
Valine/isoleucine biosynthesis, pyruvate => valine / 2-oxobutanoate => isoleucine (M00019)
Cysteine biosynthesis, serine => cysteine (M00021)
Shikimate pathway, phosphoenolpyruvate + erythrose-4P => chorismate (M00022)
Tryptophan biosynthesis, chorismate => tryptophan (M00023)
Phenylalanine biosynthesis, chorismate => phenylpyruvate => phenylalanine (M00024)
C10-C20 isoprenoid biosynthesis, bacteria (M00364)
Histidine biosynthesis, PRPP => histidine (M00026)
Tyrosine biosynthesis, chorismate => arogenate => tyrosine (M00040)
Glyoxylate cycle (M00012)
Threonine biosynthesis, aspartate => homoserine => threonine (M00018)
C5 isoprenoid biosynthesis, non-mevalonate pathway (M00096)
Trehalose biosynthesis, D-glucose-1P => trehalose (M00565)
Leucine biosynthesis, 2-oxoisovalerate => 2-oxoisocaproate (M00432)
